Path2Models BMID000000141202: Biotin metabolism
Organism: Treponema pallidum subsp. pallidum DAL-1
2 reactions and 1 gene.
The model assigns no subsystems; reactions are grouped by the KEGG pathway of their KEGG reaction, so a group may be only a fragment of its pathway. Arrows are two-way because the pipeline did not curate directions.

1. Biotinyl-5'-AMP:apo-[carboxylase] ligase (AMP-forming) (MNXR48741_i), EC 6.3.4.10, 6.3.4.11, 6.3.4.15, 6.3.4.9
   H(+) + AMP + Holo-[carboxylase] <-> biotinyl-5'-AMP + Apo-[carboxylase]  (intracellular)
   Genes: TPADAL_0357

2. biotin:CoA ligase (AMP-forming) (MNXR934_i), EC 6.2.1.11, 6.3.4.10, 6.3.4.11, 6.3.4.15, 6.3.4.9
   H(+) + ATP + biotin <-> diphosphate(3-) + biotinyl-5'-AMP  (intracellular)
   Genes: TPADAL_0357